One subsystem of EMBL GEMs Corynebacterium coyleae DSM 44184, a genome-scale metabolic model of Corynebacterium coyleae DSM 44184: 6 reactions and 2 genes.
The model file names no subsystems; reactions are grouped by the subsystem or pathway that their identifiers have in BiGG, VMH, KEGG or MetaCyc, so a group may be only a fragment of its pathway.

- Acetyl-CoA + H2O + 2,3,4,5-Tetrahydrodipicolinate → CoA + N Acetyl L 2 amino 6 oxopimelate in the cytosol. Tetrahydrodipicolinate acetyltransferase (EC 2.3.1.-, 2.3.1.89), encoded by I6L55_RS01460.
- L-Glutamate + N Acetyl L 2 amino 6 oxopimelate → 2-Oxoglutarate + N6 Acetyl LL 2 6 diaminopimelate in the cytosol. Acetyl L L diaminopimelate aminotransferase, no gene assigned.
- H2O + N6 Acetyl LL 2 6 diaminopimelate ⇌ LL-2,6-Diaminoheptanedioate + Acetate in the cytosol. N6 acetyl LL 2 6 diaminoheptanedioate amidohydrolase, encoded by WP_092101555.1.
- D-erythro-1-(Imidazol-4-yl)glycerol 3-phosphate + H+ → H2O + 3-(Imidazol-4-yl)-2-oxopropyl phosphate in the cytosol. Imidazoleglycerol phosphate dehydratase (EC 4.2.1.19), no gene assigned.
- H+ + H2O + 1-(5-Phosphoribosyl)-AMP → 1-(5-Phosphoribosyl)-5-[(5-phosphoribosylamino)methylideneamino]imidazole-4-carboxamide in the cytosol. Phosphoribosyl AMP cyclohydrolase (EC 3.5.4.19), no gene assigned.
- H2O + S-Ribosyl-L-homocysteine → L-Homocysteine + D-Ribose in the cytosol. 5 deoxyribos 5 ylhomocysteinase (EC 4.4.1.21), no gene assigned.

Subsystem: Amino acids and related molecules